AGORA2 Helicobacter pylori HP250ASi: Reactions with no subsystem
Organism: Helicobacter pylori HP250ASi
1 reaction.

1. bio1
   0.0030965 10-Formyltetrahydrofolate + 0.0030965 2-Demethylmenaquinone 8 + 0.0030965 5-Methyltetrahydrofolate + 0.0030965 acyl carrier protein + 0.025011 Peptidoglycan polymer (n subunits) + 0.0030965 Adenosylcobalamin + 0.42793 L-alanine + 0.0030965 S-Adenosyl-L-methionine + 0.2467 L-arginine + 0.20083 L-asparagine + 0.20083 L-aspartate + 40.1102 ATP + 0.0030965 calcium(2+) + 0.0030965 Chloride + 0.010648 cardiolipin (tetraoctadecanoyl, n-C18:0) + 0.010648 cardiolipin (14-methyl-hexadecanoyl, anteiso-C17) + 0.010648 cardiolipin (15-methyl-hexadecanoyl, iso-C17) + 0.0030965 CoA + 0.0030965 Co2+ + 0.025011 core oligosaccharide lipid A + 0.084104 CTP + 0.0030965 Cu2+ + 0.076147 L-cysteine + 0.019419 dATP + 0.012626 dCTP + 0.012626 dGTP + DNA replication + 0.02504 dTDP-L-rhamnose + 0.019419 dTTP + 0.0030965 FAD + 0.0030965 Fe2+ + 0.0030965 Fe3+ + 0.21909 L-glutamine + 0.21909 L-glutamate + 0.50987 Glycine + 0.0030965 Reduced glutathione + 0.13541 GTP + 35.5403 H2O + 0.079264 L-histidine + 0.2418 L-isoleucine + 0.0030965 potassium + 0.02504 KDO(2)-lipid IV(A) with laurate + 0.37539 L-leucine + 0.28544 L-lysine + 0.1278 L-methionine + 0.0030965 magnesium + 0.0030965 Mn2+ + 0.0030965 Menaquinone 8 + 0.0030965 NAD+ + 0.0030965 NADP+ + 0.010648 phosphatidylethanolamine (dioctadecanoyl, n-C18:0) + 0.010648 Phosphatidylethanolamine (14-methyl-hexadecanoyl, anteiso-C17) + 0.010648 Phosphatidylethanolamine (15-methyl-hexadecanoyl, iso-C17) + 0.010648 Phosphatidylglycerol (dioctadecanoyl, n-C18:0) + 0.010648 Phosphatidylglycerol (14-methyl-hexadecanoyl, anteiso-C17) + 0.010648 Phosphatidylglycerol (15-methyl-hexadecanoyl, iso-C17) + 0.15452 L-phenylalanine + 0.0030965 Protoheme + 0.18435 L-proline + Protein biosynthesis + 0.0030965 Putrescine + 0.0030965 Pyridoxal 5-phosphate + 0.0030965 Ubiquinone-8 + 0.0030965 Riboflavin + RNA transcription + 0.17946 L-serine + 0.0030965 Siroheme + 0.0030965 sulfate + 0.0030965 Spermidine + 0.0030965 5,6,7,8-Tetrahydrofolate + 0.0030965 Thiamine diphosphate + 0.21107 L-threonine + 0.047202 L-tryptophan + 0.12068 L-tyrosine + 0.025011 Undecaprenyl diphosphate + 0.090832 UTP + 0.35223 L-valine + 0.0030965 Zinc => 0.025011 Peptidoglycan polymer (n-1 subunits) + 40 ADP + 0.0030965 apoprotein + Produced biomass + 0.0030965 Cobinamide + 0.0030965 5,6-Dimethylbenzimidazole + 40 H+ + 39.9969 phosphate + 0.48461 Diphosphate  (cytoplasm)